AGORA2 Streptococcus pneumoniae GA19923: Lysine metabolism
Organism: Streptococcus pneumoniae GA19923
8 reactions and 6 genes.

1. 4-hydroxy-tetrahydrodipicolinate synthase
   L-Aspartate 4-semialdehyde + Pyruvate <-> 4-hydroxy-tetrahydrodipicolinate + H2O + H+  (cytosol)
   Genes: 760801.3.1135.peg

2. 4-hydroxy-tetrahydrodipicolinate reductase
   4-hydroxy-tetrahydrodipicolinate + H+ + NADH <-> H2O + NAD+ + 2,3,4,5-Tetrahydrodipicolinate  (cytosol)
   Genes: 760801.3.1449.peg

3. L,L-diaminopimelate aminotransferase (irreversible)
   L-glutamate + H2O + H+ + 2,3,4,5-Tetrahydrodipicolinate -> LL-2,6-Diaminoheptanedioate + 2-Oxoglutarate  (cytosol)
   Genes: 760801.3.2014.peg

4. Acetyl-L,L-diaminopimelate aminotransferase, EC 2.6.1.-
   2-Oxoglutarate + N6-Acetyl-LL-2,6-diaminoheptanedioate <-> N Acetyl L 2 amino 6 oxopimelate + L-glutamate  (cytosol)
   Genes: 760801.3.2013.peg

5. 2,3,4,5-Tetrahydrodipicolinate conversion to L-2-Amino-6-oxopimelate (spontaneous)
   H2O + H+ + 2,3,4,5-Tetrahydrodipicolinate -> L-2-Amino-6-oxopimelate  (cytosol)

6. N-acetyl-L,L-diaminopimelate deacetylase irreversible
   H2O + N6-Acetyl-LL-2,6-diaminoheptanedioate -> LL-2,6-Diaminoheptanedioate + Acetate  (cytosol)
   Genes: CN68_RS13165

7. diaminopimelate decarboxylase, EC 4.1.1.20
   meso-2,6-Diaminoheptanedioate + H+ -> CO2 + L-lysine  (cytosol)

8. lysine decarboxylase, EC 4.1.1.18
   H+ + L-lysine -> 1,5-Diaminopentane + CO2  (cytosol)
   Genes: CN68_RS09265

Genes: 760801.3.2014.peg, 760801.3.1449.peg, 760801.3.1135.peg, 760801.3.2013.peg, CN68_RS13165, CN68_RS09265